Lipids in Brevundimonas bacteroides DSM 4726
Subsystem of EMBL GEMs Brevundimonas bacteroides DSM 4726, a genome-scale metabolic model of Brevundimonas bacteroides DSM 4726. It holds 5 reactions and 1 gene.
The model file names no subsystems; reactions are grouped by the subsystem or pathway that their identifiers have in BiGG, VMH, KEGG or MetaCyc, so a group may be only a fragment of its pathway.

- Acetyl-CoA + Decanoyl CoA ⇌ 3-Oxododecanoyl-CoA + CoA in the cytosol. Acetyl CoA C acyltransferase  decanoyl CoA (EC 2.3.1.16), no gene assigned.
- Acetyl-CoA + Dodecanoyl CoA n C120CoA ⇌ 3-Oxotetradecanoyl-CoA + CoA in the cytosol. Acetyl CoA C acyltransferase  dodecanoyl CoA, no gene assigned.
- O2 + 2 2-Methylbutanoyl-CoA → 2 H2O + 2 Trans-2-Methylbut-2-enoyl-CoA in the cytosol. Acyl CoA dehydrogenase  2 methylbutnoyl CoA (EC 1.3.99.2), no gene assigned.
- NAD+ + Decanoyl CoA ⇌ Trans-Dec-2-enoyl-CoA + H+ + NADH in the cytosol. Acyl CoA dehydrogenase  decanoyl CoA (EC 1.1.1, 1.3.99.3), encoded by WP_029415536.1.
- NAD+ + Dodecanoyl CoA n C120CoA ⇌ H+ + NADH + Trans Dodec 2 enoyl CoA in the cytosol. Acyl CoA dehydrogenase  dodecanoyl CoA, encoded by WP_029415536.1.